AGORA2 Bacillus thuringiensis str Al Hakam: Exchange/demand reaction
Organism: Bacillus thuringiensis str Al Hakam
191 reactions and 120 genes.

reaction | equation | compartment | EC | gene rule | PMID
DM_atp_c_: Demand for ATP, Cytosolic | ATP + H2O → ADP + H+ + phosphate | cytosol | - | - | -
dreplication: DNA replication | → DNA replication | cytosol | - | unknown gene and BALH_RS20060 and BALH_RS00030 and BALH_RS19080 and BALH_RS17740 and BALH_RS21265 and BALH_RS22840 and (BALH_RS00010 or BALH_RS13380) and unknown gene and BALH_RS18975 and BALH_RS01890 and BALH_RS17745 and BALH_RS18900 and (BALH_RS13595 or BALH_RS00005) and (BALH_RS07800 or BALH_RS18355 or BALH_RS11745) and BALH_RS22710 and (BALH_RS10780 or BALH_RS27240) and BALH_RS20070 and BALH_RS21420 and BALH_RS00190 and BALH_RS00025 and BALH_RS01885 and BALH_RS00125 | -
pbiosynthesis: Protein biosynthesis | → Protein biosynthesis | cytosol | - | BALH_RS22685 and BALH_RS00800 and BALH_RS00610 and BALH_RS00840 and BALH_RS00810 and BALH_RS19025 and BALH_RS27315 and BALH_RS00710 and BALH_RS00675 and (BALH_RS25305 or BALH_RS23150) and BALH_RS00555 and BALH_RS00685 and BALH_RS00680 and BALH_RS18935 and BALH_RS00790 and BALH_RS00765 and BALH_RS00735 and BALH_RS00745 and BALH_RS00085 and BALH_RS21350 and BALH_RS18760 and BALH_RS18955 and BALH_RS00650 and BALH_RS00755 and BALH_RS00615 and BALH_RS00670 and BALH_RS00760 and unknown gene and (BALH_RS19225 or BALH_RS10835) and BALH_RS00665 and BALH_RS18870 and BALH_RS21825 and BALH_RS00695 and BALH_RS23555 and unknown gene and BALH_RS22030 and BALH_RS00730 and BALH_RS21415 and BALH_RS00690 and BALH_RS22145 and BALH_RS27220 and unknown gene and BALH_RS00360 and BALH_RS00795 and BALH_RS22610 and BALH_RS00645 and BALH_RS27245 and BALH_RS00740 and BALH_RS00620 and BALH_RS00725 and BALH_RS22605 and BALH_RS22600 and BALH_RS01970 and BALH_RS00225 and BALH_RS01975 and BALH_RS00720 and (BALH_RS00590 or BALH_RS21525 or BALH_RS21130) and BALH_RS00750 and BALH_RS00835 and (BALH_RS15980 or BALH_RS19070) and BALH_RS27235 and BALH_RS00705 and BALH_RS00565 and BALH_RS01980 and (BALH_RS11795 or BALH_RS22700) and BALH_RS23115 and BALH_RS21745 and BALH_RS22690 and BALH_RS06085 and BALH_RS22020 and BALH_RS00715 and (BALH_RS21820 or BALH_RS10855) and BALH_RS26530 and BALH_RS00700 and BALH_RS00430 and BALH_RS19365 and (BALH_RS10815 or BALH_RS26690) | -
rtranscription: RNA transcription | → RNA transcription | cytosol | - | BALH_RS18800 and unknown genes and (BALH_RS27180 or BALH_RS11010) and BALH_RS27310 and BALH_RS18940 and BALH_RS07930 and BALH_RS00805 and BALH_RS21260 and BALH_RS00635 and BALH_RS27185 and BALH_RS00630 and BALH_RS18980 | -
Boundary reactions, cytosol, leaves the system: 4-Hydroxy-benzyl alcohol; 5-deoxyribose; 5-Methylthio-D-ribose; S-Adenosyl-4-methylthio-2-oxobutanoate; Hydroquinone; Sodium; Biotin; 5-Deoxyadenosine; teichuronic acid (GlcA + GalNac, 45 repeating unit); [ThiS protein].
Boundary reactions, cytosol, both ways: 4,5-dihydroxy-2,3-pentanedione; Produced biomass; Peptidoglycan polymer (n-1 subunits); Sulfur; Thiocarboxy-[ThiS protein].
Boundary reactions, extracellular space, both ways: 1,2-Diacyl-sn-glycerol (dioctadecanoyl, n-C18:0); 1,5-Diaminopentane; 2-Hydroxyphenylacetate; (3,4-dihydroxyphenyl)acetate; 3-Hydroxyphenylacetate; 4-Aminobutanoate; 5-Aminosalicylic Acid (Mesalamine); 5-Fluorouracil; 5-Methylthioadenosine; 7-Aminoclonazepam; L-cysteate(1-); Tyr-194 of apo-glycogenin protein (primer for glycogen synthesis); Acetate; N-Acetyl-5-Aminosalicylic Acid; Acetoacetate; Acetaldehyde; N-acetyl-D-glucosamine; N-Acetylisoniazid; (R)-Acetoin; Adenosine; Adenosylcobalamin; 2-Oxoglutarate; L-alanine; L-alanyl-L-aspartate; L-alanyl-L-glutamine; L-alanyl-L-glutamate; L-alanylglycine; L-alanyl-L-histidine; L-alanyl-L-leucine; L-alanyl-L-threonine; 7-Amino Nitrozepam; Arbutin; L-arginine; Arsenobetaine; arsenite; arsenate; L-aspartate; (R)-3-hydroxybutyrate; Biotin; Butyrate; butanesulfonate; benzoate; Benzamide; calcium(2+); Cadmium; cellobiose; L-cysteinylglycine; Chloramphenicol; Choline; Citrate; Chloride; Carbon dioxide; Co2+; crotonobetaine; Cu2+; Cytidine; Clonazepam; 2-deoxyadenosine; Deoxycytidine; Dextrin; Gemcitabine; 2,2-Difluorodeoxyuridine; Deoxyguanosine; Deoxyinosine; 2-deoxy-D-ribose; Deoxyuridine; ethanesulfonate; Ethanol; 5-Fluorocytosine; Fe2+; Fe3+; Ferrichrome; Folate; Formate; D-Fructose; galactitol; D-Glucosamine; gamma-butyrobetaine; glycolaldehyde; D-glucose; D-gluconate; L-glutamine; L-glutamate; Glycyl-L-asparagine; Glycyl-L-aspartate; glycine betaine; Glycerol; Glycerol 3-phosphate; Gly-Cys; Glycyl-L-glutamine; Glycyl-L-glutamate; glycogen, structure 2 (glycogenin-1,6-{7[1,4-Glc], 4[1,4-Glc]}); glycogen, structure 4 (glycogenin-1,6-{2[1,4-Glc], [1,4-Glc]}); glycogen, structure 5 (glycogenin-2[1,4-Glc]); Glycylleucine; Glycyl-L-methionine; Glycylphenylalanine; Glycylproline; Glycyl-L-tyrosine; proton; Water; Hydrogen sulfide; hexanesulfonate; Hg2+; Hypoxanthine; L-isoleucine; Inosine; Isethionic acid; Isoniazid; potassium; L-lactate; L-leucine; L-lysine; Maltose; Maltohexaose; maltotriose; D-Mannose; methanol; D-Methionine; L-methionine; L-methionyl-L-alanine; L-methionine-R-sulfoxide; L-Methionine Sulfoxide; magnesium; Mn2+; D-Mannitol; Molybdate; 3-(n-Morpholino)Propanesulfonic Acid; Menaquinone 8; methanesulfonate; Sodium; Nicotinate; Nitrosochloramphenicol; Ammonium; NMN; Nitrite; Nitrate; Nitrazepam, Benzalin, Neozepam; O2; Ornithine; oxalate(2-); Lead; Protoheme; hydrogenphosphate; Pimelate; (R)-Pantothenate; Diphosphate; L-proline; Putrescine; R406.
Boundary reactions, extracellular space, both ways: R788 (Fostamatinib); D-ribose; Riboflavin; Salicin; D-glucitol; L-serine; sulfate; Spermidine; starch, structure 1 (1,6-{7[1,4-Glc], 4[1,4-Glc]}); starch, structure 2 (1,6-{2[1,4-Glc], [1,4-Glc]}); Succinate; Sucrose; sulfoacetate; Taurine; Thiamin; Thymidine; Trehalose; uracil; Uridine; L-valine; Xanthine; Zinc.